# Nitrogen cycle - Pseudomonas triclosanedens
KEGG pathway ptrl01310
Organism: Pseudomonas triclosanedens (Prokaryotes > Bacteria > other Gammaproteobacteria > Pseudomonas)
The steps and any description are KEGG's general ones. This genome's genes are matched to them by orthology.
Only part of this genome's gene assignments is listed here.
Class: Pathway map

Assimilatory nitrate reduction, nitrate => ammonia (module M00531, complete in this genome)
1) Nitrate => Nitrite. Nitrite + Acceptor + H2O <=> Nitrate + Reduced acceptor (R00798, EC 1.7.99.-). Catalysed by nitrate reductase / nitrite oxidoreductase, alpha subunit: OU419_22435; nitrate reductase / nitrite oxidoreductase, beta subunit: narH (OU419_22430); nitrate reductase gamma subunit: narI (OU419_22420); nitrate reductase (cytochrome): napA (OU419_10450).
2) Nitrite => Ammonia. Ammonia + 3 NAD+ + 2 H2O <=> Nitrite + 3 NADH + 3 H+ (R00787, EC 1.7.1.4). Catalysed by nitrite reductase [NAD(P)H] small subunit: nirD (OU419_11920), OU419_15615; nitrite reductase [NAD(P)H] large subunit: nirB (OU419_11925). Alternatively: Ammonia + 3 NADP+ + 2 H2O <=> Nitrite + 3 NADPH + 3 H+ (R00789, EC 1.7.1.4). Catalysed by nitrite reductase [NAD(P)H] small subunit: nirD, OU419_15615; nitrite reductase [NAD(P)H] large subunit: nirB.

Dissimilatory nitrate reduction, nitrate => ammonia (module M00530, partly present)
1) Nitrate => Nitrite. Reaction R00798 (OU419_22435, narH, narI, napA), as in step 1 of module M00531. Alternatively: Nitrate + Hydroquinone <=> Nitrite + Quinone + H2O (R09497, EC 1.7.5.1). Catalysed by nitrate reductase / nitrite oxidoreductase, alpha subunit: OU419_22435; nitrate reductase / nitrite oxidoreductase, beta subunit: narH; nitrate reductase gamma subunit: narI. Alternatively: 2 Ferrocytochrome + Nitrate <=> 2 Ferricytochrome + Nitrite + H2O (R03071, EC 1.9.6.1). Catalysed by nitrate reductase (cytochrome): napA.
2) Nitrite => Ammonia. Reaction R00787 (nirD, OU419_15615, nirB), as in step 2 of module M00531.

Modules complete in this genome
Assimilatory nitrate reduction, nitrate => ammonia (M00531)
